Cofactor and Prosthetic Group Biosynthesis in an organism or community that the file does not name
Subsystem of SRR9275420.asm1 (Gibbons-Lab/2021_microbiome_course_data), a genome-scale metabolic model of an organism or community that the file does not name. It holds 97 reactions and 66 genes.
The model file names no subsystems; reactions are grouped by the subsystem or pathway that their identifiers have in BiGG, VMH, KEGG or MetaCyc, so a group may be only a fragment of its pathway.

- Chorismate + L-Glutamine -> 4-amino-4-deoxychorismate + L-Glutamate in the cytosol. 4-amino-4-deoxychorismate synthase (EC 2.6.1.85), encoded by k141_32_202 or k141_8_47 or (k141_32_202 and k141_8_47).
- 4-amino-4-deoxychorismate -> 4-Aminobenzoate + H+ + Pyruvate in the cytosol. 4-aminobenzoate synthase (EC 4.1.3.38), encoded by k141_32_111 or k141_8_47 or k141_8_84.
- 4-Aminobenzoate + 6-hydroxymethyl-dihydropterin pyrophosphate -> Dihydropteroate + Diphosphate in the cytosol. Dihydropteroate synthase (EC 2.5.1.15), encoded by k141_16_284.
- ATP + Dihydropteroate + L-Glutamate -> ADP + 7,8-Dihydrofolate + H+ + Phosphate in the cytosol. Dihydrofolate synthase (EC 6.3.2.12, 6.3.2.17), encoded by k141_21_180.
- 7,8-Dihydrofolate + H+ + Nicotinamide adenine dinucleotide phosphate - reduced <-> Nicotinamide adenine dinucleotide phosphate + 5,6,7,8-Tetrahydrofolate in the cytosol. Dihydrofolate reductase (EC 1.5.1.3), encoded by k141_16_284 or k141_16_306 or k141_16_307.
- Glyceraldehyde 3-phosphate + H+ + Pyruvate -> CO2 + 1-deoxy-D-xylulose 5-phosphate in the cytosol. 1-deoxy-D-xylulose 5-phosphate synthase (EC 2.2.1.7), encoded by k141_16_164.
- 1-deoxy-D-xylulose 5-phosphate + H+ + Nicotinamide adenine dinucleotide phosphate - reduced -> 2-C-methyl-D-erythritol 4-phosphate + Nicotinamide adenine dinucleotide phosphate in the cytosol. 1-deoxy-D-xylulose reductoisomerase (EC 1.1.1.267), encoded by k141_21_272.
- 2-C-methyl-D-erythritol 4-phosphate + CTP + H+ -> 4-(cytidine 5'-diphospho)-2-C-methyl-D-erythritol + Diphosphate in the cytosol. 2-C-methyl-D-erythritol 4-phosphate cytidylyltransferase (EC 2.7.7.60), encoded by k141_31_17.
- 4-(cytidine 5'-diphospho)-2-C-methyl-D-erythritol + ATP -> 2-phospho-4-(cytidine 5'-diphospho)-2-C-methyl-D-erythritol + ADP + H+ in the cytosol. 4-(cytidine 5'-diphospho)-2-C-methyl-D-erythritol kinase (EC 2.7.1.148), encoded by k141_8_7.
- 2-phospho-4-(cytidine 5'-diphospho)-2-C-methyl-D-erythritol -> 2-C-methyl-D-erythritol 2,4-cyclodiphosphate + CMP in the cytosol. 2-C-methyl-D-erythritol 2,4-cyclodiphosphate synthase (EC 4.6.1.12), encoded by k141_32_15.
- 2-C-methyl-D-erythritol 2,4-cyclodiphosphate + Nicotinamide adenine dinucleotide - reduced -> 1-hydroxy-2-methyl-2-(E)-butenyl 4-diphosphate + H2O + Nicotinamide adenine dinucleotide in the cytosol. 2C-methyl-D-erythritol 2,4 cyclodiphosphate dehydratase, encoded by k141_21_271.
- 1-hydroxy-2-methyl-2-(E)-butenyl 4-diphosphate + H+ + Nicotinamide adenine dinucleotide - reduced -> Dimethylallyl diphosphate + H2O + Nicotinamide adenine dinucleotide in the cytosol. 1-hydroxy-2-methyl-2-(E)-butenyl 4-diphosphate reductase (dmpp) (EC 1.17.1.2), encoded by k141_21_173 or k141_32_21.
- Dimethylallyl diphosphate + Isopentenyl diphosphate -> Geranyl diphosphate + Diphosphate in the cytosol. Dimethylallyltranstransferase (EC 2.5.1.1), encoded by k141_21_105.
- Geranyl diphosphate + Isopentenyl diphosphate -> Farnesyl diphosphate + Diphosphate in the cytosol. Geranyltranstransferase (EC 2.5.1.10), encoded by k141_21_105 or k141_21_268.
- Farnesyl diphosphate + 5 Isopentenyl diphosphate -> All-trans-Octaprenyl diphosphate + 5 Diphosphate in the cytosol. Octaprenyl pyrophosphate synthase (EC 2.5.1.90), encoded by k141_21_105.
- 1,4-Dihydroxy-2-naphthoate + H+ + All-trans-Octaprenyl diphosphate -> 2-Demethylmenaquinol 8 + CO2 + Diphosphate in the cytosol. 1,4-dihydroxy-2-naphthoate octaprenyltransferase (EC 2.5.1.74), no gene assigned.
- 4-Hydroxybenzoate + All-trans-Octaprenyl diphosphate -> 3-Octaprenyl-4-hydroxybenzoate + Diphosphate in the cytosol. Hydroxybenzoate octaprenyltransferase (EC 2.5.1.39), no gene assigned.
- 3-Octaprenyl-4-hydroxybenzoate + H+ -> 2-Octaprenylphenol + CO2 in the cytosol. Octaprenyl-hydroxybenzoate decarboxylase (EC 4.1.1.98), no gene assigned.
- 2-Octaprenylphenol + 0.5 O2 -> 2-Octaprenyl-6-hydroxyphenol in the cytosol. 2-Octaprenylphenol hydroxylase, encoded by k141_26_23.
- Farnesyl diphosphate + 8 Isopentenyl diphosphate + H+ -> 8 Diphosphate + Undecaprenyl diphosphate in the cytosol. Undecaprenyl diphosphate synthase (EC 2.5.1.31), encoded by k141_21_268 or (k141_21_105 and k141_21_268).
- 1-hydroxy-2-methyl-2-(E)-butenyl 4-diphosphate + H+ + Nicotinamide adenine dinucleotide - reduced -> H2O + Isopentenyl diphosphate + Nicotinamide adenine dinucleotide in the cytosol. 1-hydroxy-2-methyl-2-(E)-butenyl 4-diphosphate reductase (ipdp) (EC 1.17.1.2), encoded by k141_21_173 or k141_32_21.
- ATP + L-Cysteine + 1-deoxy-D-xylulose 5-phosphate + L-Tyrosine -> 4-Hydroxy-benzyl alcohol + 4-Methyl-5-(2-phosphoethyl)-thiazole + L-Alanine + AMP + CO2 + H2O + H+ + Diphosphate in the cytosol. Thiazole phosphate synthesis, encoded by k141_32_122 or k141_8_106 or k141_8_107 or (k141_32_122 and k141_8_107).
- 2-Methyl-4-amino-5-hydroxymethylpyrimidine diphosphate + 4-Methyl-5-(2-phosphoethyl)-thiazole + H+ -> Diphosphate + Thiamin monophosphate in the cytosol. Thiamine-phosphate diphosphorylase (EC 2.5.1.3), encoded by k141_21_260.
- ATP + Thiamin monophosphate -> ADP + Thiamine diphosphate in the cytosol. Thiamine-phosphate kinase (EC 2.7.4.16), no gene assigned.
- H2O + Thiamine diphosphate -> H+ + Phosphate + Thiamin monophosphate in the cytosol. Thiamin pyrophosphatase (EC 3.6.1.-, 3.6.1.15), encoded by k141_25_76.
- L-Alanine + Pyridoxal 5'-phosphate -> Pyridoxamine 5'-phosphate + Pyruvate in the cytosol. Alanine transaminase, encoded by k141_13_82.
- H2O + Pyridoxamine 5'-phosphate -> Phosphate + Pyridoxamine in the cytosol. Hypothetical enyme (EC 3.1.3.74), no gene assigned.
- ATP + Pyridoxamine -> ADP + H+ + Pyridoxamine 5'-phosphate in the cytosol. Pyridoxamine kinase (EC 2.7.1.35), encoded by k141_16_70.
- ATP + L-Glutamate + TRNA (Glu) -> AMP + L-Glutamyl-tRNA(Glu) + Diphosphate in the cytosol. Glutamyl-tRNA synthetase (EC 6.1.1.17, 6.1.1.24), encoded by k141_25_26.
- L-Glutamyl-tRNA(Glu) + H+ + Nicotinamide adenine dinucleotide phosphate - reduced -> L-Glutamate 1-semialdehyde + Nicotinamide adenine dinucleotide phosphate + TRNA (Glu) in the cytosol. Glutamyl-tRNA reductase (EC 1.2.1.70), no gene assigned.
- L-Glutamate 1-semialdehyde <-> 5-Amino-4-oxopentanoate in the cytosol. Glutamate-1-semialdehyde aminotransferase (EC 5.4.3.8), no gene assigned.
- 2 5-Amino-4-oxopentanoate -> 2 H2O + H+ + Porphobilinogen in the cytosol. Porphobilinogen synthase (EC 4.2.1.24), no gene assigned.
- Glyceraldehyde 3-phosphate + L-Glutamine + D-Ribulose 5-phosphate <-> L-Glutamate + 3 H2O + H+ + Phosphate + Pyridoxal 5'-phosphate in the cytosol. Pyridoxal 5-phosphate synthase (EC 4.3.3.6), encoded by k141_18_26 or (k141_18_25 and k141_18_26).
- D-Alanine + Pyridoxal 5'-phosphate -> Pyridoxamine 5'-phosphate + Pyruvate in the cytosol. D-alanine transaminase, encoded by k141_13_82.
- 2-Demethylmenaquinone 8 + S-Adenosyl-L-methionine -> S-Adenosyl-L-homocysteine + H+ + Menaquinone 8 in the cytosol. S-adenosylmethione:2-demethylmenaquinone methyltransferase, no gene assigned.
- L-Aspartate + Menaquinone 8 -> H+ + Iminoaspartate + Menaquinol 8 in the cytosol. L-aspartate oxidase, no gene assigned.
- Dihydroxyacetone phosphate + Iminoaspartate -> 2 H2O + Phosphate + Quinolinate in the cytosol. Quinolinate synthase (EC 2.5.1.72), no gene assigned.
- 2 H+ + 5-Phospho-alpha-D-ribose 1-diphosphate + Quinolinate -> CO2 + Nicotinate D-ribonucleotide + Diphosphate in the cytosol. Nicotinate-nucleotide diphosphorylase (carboxylating) (EC 2.4.2.19), no gene assigned.
- 5-Amino-6-(5'-phosphoribosylamino)uracil + H+ + Nicotinamide adenine dinucleotide phosphate - reduced -> 5-Amino-6-(5'-phosphoribitylamino)uracil + Nicotinamide adenine dinucleotide phosphate in the cytosol. 5-amino-6-(5-phosphoribosylamino)uracil reductase (EC 1.1.1.193), encoded by k141_16_277.
- 5-Amino-6-(5'-phosphoribitylamino)uracil + H2O -> 4-(1-D-Ribitylamino)-5-aminouracil + Phosphate in the cytosol. Pyrimidine phosphatase (EC 3.1.3.-, 3.1.3.104), encoded by k141_21_26.
- L-Aspartate + H+ -> Beta-Alanine + CO2 in the cytosol. Aspartate 1-decarboxylase (EC 4.1.1.11, 4.1.1.15), encoded by k141_3_2.
- Beta-Alanine + ATP + (R)-Pantoate -> AMP + H+ + (R)-Pantothenate + Diphosphate in the cytosol. Pantothenate synthase (EC 6.3.2.1), encoded by k141_32_228.
- ATP + (R)-Pantothenate -> D-4'-Phosphopantothenate + ADP + H+ in the cytosol. Pantothenate kinase (EC 2.7.1.33), encoded by k141_16_202.
- D-4'-Phosphopantothenate + CTP + L-Cysteine -> N-((R)-4-Phosphopantothenoyl)-L-cysteine + CMP + H+ + Diphosphate in the cytosol. Phosphopantothenate-cysteine ligase (EC 6.3.2.5), encoded by k141_16_201.
- N-((R)-4-Phosphopantothenoyl)-L-cysteine + H+ -> CO2 + Pantetheine 4'-phosphate in the cytosol. Phosphopantothenoylcysteine decarboxylase (EC 4.1.1.36), encoded by k141_16_201.
- ATP + H+ + Pantetheine 4'-phosphate -> Dephospho-CoA + Diphosphate in the cytosol. Pantetheine-phosphate adenylyltransferase (EC 2.7.7.3), encoded by k141_25_72 or k141_32_22.
- ATP + Dephospho-CoA -> ADP + Coenzyme A + H+ in the cytosol. Dephospho-CoA kinase (EC 2.7.1.24), encoded by k141_32_22.
- L-Aspartate + Ubiquinone-8 -> H+ + Iminoaspartate + Ubiquinol-8 in the cytosol. L-aspartate oxidase, no gene assigned.
- D-Ribulose 5-phosphate -> 3,4-dihydroxy-2-butanone 4-phosphate + Formate in the cytosol. 3,4-Dihydroxy-2-butanone-4-phosphate synthase (EC 4.1.99.12), no gene assigned.
- D-Erythrose 4-phosphate + H2O + Nicotinamide adenine dinucleotide <-> 4-Phospho-D-erythronate + 2 H+ + Nicotinamide adenine dinucleotide - reduced in the cytosol. Erythrose 4-phosphate dehydrogenase (EC 1.2.1.72), encoded by k141_21_171.
- 4-Phospho-D-erythronate + Nicotinamide adenine dinucleotide <-> H+ + Nicotinamide adenine dinucleotide - reduced + 2-Oxo-3-hydroxy-4-phosphobutanoate in the cytosol. Erythronate 4-phosphate (4per) dehydrogenase (EC 1.1.1.290), encoded by k141_16_388 or k141_21_203.
- Reduced ferredoxin + H+ + Nicotinamide adenine dinucleotide phosphate -> Oxidized ferredoxin + Nicotinamide adenine dinucleotide phosphate - reduced in the cytosol. R01195, encoded by k141_8_66.
- ATP + GDP -> AMP + H+ + Guanosine 3',5'-bis(diphosphate) in the cytosol. GDP diphosphokinase (EC 2.7.6.5), encoded by k141_21_122 or k141_21_94.
- H2O + Guanosine 3',5'-bis(diphosphate) -> GDP + Diphosphate in the cytosol. Guanosine-3',5'-bis(diphosphate) 3'-diphosphatase (EC 3.1.7.2), encoded by k141_21_122 or k141_21_94.
- Oxidized glutathione + H+ + Nicotinamide adenine dinucleotide phosphate - reduced <-> 2 Reduced glutathione + Nicotinamide adenine dinucleotide phosphate in the cytosol. Glutathione oxidoreductase (EC 1.8.1.7), no gene assigned.
- Reduced glutathione + H2O -> Cys Gly + L-Glutamate in the periplasm. Glutathione hydralase (periplasmic) (EC 3.4.19.13), no gene assigned.
- GTP + H2O -> 2-Amino-4-hydroxy-6-(erythro-1,2,3-trihydroxypropyl)dihydropteridine triphosphate + Formate + H+ in the cytosol. GTP cyclohydrolase I (EC 3.5.4.16), encoded by k141_16_285.
- 2-Amino-4-hydroxy-6-(erythro-1,2,3-trihydroxypropyl)dihydropteridine triphosphate + H2O -> Dihydroneopterin monophosphate + H+ + Diphosphate in the cytosol. Dihydroneopterin triphosphate pyrophosphatase (EC 3.6.1.67), encoded by k141_16_186 or k141_27_12 or k141_29_38 or k141_3_12.
- Dihydroneopterin monophosphate + H2O -> Dihydroneopterin + Phosphate in the cytosol. Dihydroneopterin monophosphate dephosphorylase (EC 3.6.1.-), encoded by k141_16_186 or k141_27_12 or k141_3_12.
- Dihydroneopterin <-> 6-hydroxymethyl dihydropterin + Glycolaldehyde in the cytosol. Dihydroneopterin aldolase reversible (EC 4.1.2.25), encoded by k141_16_283.
- 6-hydroxymethyl dihydropterin + ATP -> 6-hydroxymethyl-dihydropterin pyrophosphate + AMP + H+ in the cytosol. 6-hydroxymethyl-dihydropterin pyrophosphokinase (EC 2.7.6.3), encoded by k141_16_283.
- ATP + GTP -> AMP + Guanosine 3'-diphosphate 5'-triphosphate + H+ in the cytosol. GTP diphosphokinase (EC 2.7.6.5), encoded by k141_21_122 or k141_21_94.
- Guanosine 3'-diphosphate 5'-triphosphate + H2O -> GTP + Diphosphate in the cytosol. Guanosine 3'-diphosphate 5'-triphosphate 3'-diphosphatase (EC 3.1.7.2), encoded by k141_21_94.
- Guanosine 3'-diphosphate 5'-triphosphate + H2O -> H+ + Phosphate + Guanosine 3',5'-bis(diphosphate) in the cytosol. Guanosine-5'-triphosphate,3'-diphosphate diphosphatase (EC 3.6.1.11, 3.6.1.40), encoded by k141_16_7.
- 4-Methyl-5-(2-hydroxyethyl)-thiazole + ATP -> 4-Methyl-5-(2-phosphoethyl)-thiazole + ADP + H+ in the cytosol. Hydroxyethylthiazole kinase (EC 2.7.1.50), encoded by k141_21_258.
- 4-Amino-5-hydroxymethyl-2-methylpyrimidine + ATP -> 4-Amino-2-methyl-5-phosphomethylpyrimidine + ADP + H+ in the cytosol. Hydroxymethylpyrimidine kinase (ATP) (EC 2.7.1.49), encoded by k141_21_260.
- 4-Amino-2-methyl-5-phosphomethylpyrimidine + ATP -> 2-Methyl-4-amino-5-hydroxymethylpyrimidine diphosphate + ADP in the cytosol. Phosphomethylpyrimidine kinase (EC 2.7.4.7), encoded by k141_16_70 or k141_21_260.
- Lipoyl-AMP -> AMP + Lipoate (protein bound) in the cytosol. Lipoyl-adenylate protein ligase, encoded by k141_4_23.
- ATP + L-Threonine -> ADP + H+ + L-Threonine O-3-phosphate in the cytosol. L threonine kinase (EC 2.7.1.177), encoded by k141_8_48.
- H2O + Nicotinamide adenine dinucleotide -> AMP + 2 H+ + NMN in the cytosol. NAD diphosphatase (EC 3.6.1.22, 3.6.1.9), encoded by k141_13_21 or k141_4_14.
- ATP + H+ + NMN -> Nicotinamide adenine dinucleotide + Diphosphate in the cytosol. Nicotinamide-nucleotide adenylyltransferase (EC 2.7.7.1, 2.7.7.18), encoded by k141_13_85.
- ATP + Nicotinamide adenine dinucleotide -> ADP + H+ + Nicotinamide adenine dinucleotide phosphate in the cytosol. NAD kinase (EC 2.7.1.23), encoded by k141_13_66.
- H2O + Nicotinamide adenine dinucleotide -> ADPribose + H+ + Nicotinamide in the cytosol. NAD nucleosidase (EC 3.2.2.5, 3.2.2.6, 3.5.1.-), no gene assigned.
- H2O + Nicotinamide -> Nicotinate + Ammonium in the cytosol. Nicotinamidase (EC 3.5.1.19), encoded by k141_32_281.
- ATP + H2O + Nicotinate + 5-Phospho-alpha-D-ribose 1-diphosphate -> ADP + Nicotinate D-ribonucleotide + Phosphate + Diphosphate in the cytosol. Nicotinic acid mononucleotide pyrophosphorylase (EC 6.3.4.21), encoded by k141_25_74.
- ATP + Deamino-NAD+ + Ammonium -> AMP + H+ + Nicotinamide adenine dinucleotide + Diphosphate in the cytosol. NAD synthase (nh3) (EC 6.3.1.5, 6.3.5.1), encoded by k141_21_24.
- O-Succinylbenzoyl-CoA -> Coenzyme A + 1,4-Dihydroxy-2-naphthoate in the cytosol. Naphthoate synthase (EC 4.1.3.36), no gene assigned.
- Dihydroxyacetone phosphate + L-Glutamine + D-Ribulose 5-phosphate -> L-Glutamate + 3 H2O + H+ + Phosphate + Pyridoxal 5'-phosphate in the cytosol. PDBL_3, encoded by k141_18_25 and k141_18_26.
- Dihydroxyacetone phosphate + L-Glutamine + Alpha-D-Ribose 5-phosphate -> L-Glutamate + 3 H2O + H+ + Phosphate + Pyridoxal 5'-phosphate in the cytosol. PDBL_4, encoded by k141_18_25 and k141_18_26.
- 2 6,7-Dimethyl-8-(1-D-ribityl)lumazine -> 4-(1-D-Ribitylamino)-5-aminouracil + Riboflavin C17H20N4O6 in the cytosol. Riboflavin synthase (EC 2.5.1.9), no gene assigned.
- ATP + Riboflavin C17H20N4O6 -> ADP + FMN C17H19N4O9P + H+ in the cytosol. Riboflavin kinase (EC 2.7.1.26), encoded by k141_16_338.
- ATP + FMN C17H19N4O9P + H+ -> Flavin adenine dinucleotide oxidized + Diphosphate in the cytosol. FMN adenylyltransferase (EC 2.7.7.2), encoded by k141_16_338.
- FMN C17H19N4O9P + H+ + Nicotinamide adenine dinucleotide - reduced -> Reduced FMN + Nicotinamide adenine dinucleotide in the cytosol. FMN reductase (EC 1.5.1.-, 1.5.1.36, 1.5.1.39, 1.5.1.41, 1.5.1.42), encoded by k141_4_26.
- S-Adenosyl-L-methionine + Nicotinamide adenine dinucleotide phosphate - reduced + L-Tyrosine -> P-Cresol + 5'-Deoxyadenosine + Dehydroglycine + H+ + L-Methionine + Nicotinamide adenine dinucleotide phosphate in the cytosol. Tyrosine lyase (EC 4.1.99.19), encoded by k141_8_106.
- 5'-Deoxyadenosine + H2O -> 5'-deoxyribose + Adenine in the cytosol. 5'-deoxyadenosine nuclosidase, no gene assigned.
- Hydroxymethylbilane -> H2O + Uroporphyrinogen III in the cytosol. Uroporphyrinogen-III synthase (EC 4.2.1.75), no gene assigned.
- 4 H+ + Uroporphyrinogen III -> 4 CO2 + Coproporphyrinogen III in the cytosol. Uroporphyrinogen decarboxylase (uroporphyrinogen III) (EC 4.1.1.37), no gene assigned.
- Coproporphyrinogen III + 2 H+ + O2 -> 2 CO2 + 2 H2O + Protoporphyrinogen IX in the cytosol. Coproporphyrinogen oxidase (O2 required) (EC 1.3.3.3), encoded by k141_32_159.
- 1.5 O2 + Protoporphyrinogen IX -> 3 H2O + Protoporphyrin in the cytosol. Protoporphyrinogen oxidase (aerobic) (EC 1.3.3.4), no gene assigned.
- Fe2+ + Protoporphyrin -> 2 H+ + Protoheme in the cytosol. Ferrochelatase (EC 4.99.1.1), no gene assigned.
- 2 S-Adenosyl-L-methionine + Coproporphyrinogen III -> 2 CO2 + 2 5'-Deoxyadenosine + 2 L-Methionine + Protoporphyrinogen IX in the cytosol. Oxygen Independent coproporphyrinogen-III oxidase (EC 1.3.98.3, 1.3.99.22), encoded by k141_32_159.
- 3-Methyl-2-oxobutanoate + H2O + 5,10-Methylenetetrahydrofolate -> 2-Dehydropantoate + 5,6,7,8-Tetrahydrofolate in the cytosol. 3-methyl-2-oxobutanoate hydroxymethyltransferase (EC 2.1.2.11), no gene assigned.
- 2-Dehydropantoate + H+ + Nicotinamide adenine dinucleotide phosphate - reduced -> Nicotinamide adenine dinucleotide phosphate + (R)-Pantoate in the cytosol. 2-dehydropantoate 2-reductase (EC 1.1.1.169), encoded by k141_8_90 or k141_8_91.
- 4-Hydroxy-L-threonine + ATP -> ADP + H+ + O-Phospho-4-hydroxy-L-threonine in the cytosol. 4-Hydroxy-L-threonine kinase (EC 2.7.1), no gene assigned.
- H2O + O-Phospho-4-hydroxy-L-threonine -> 4-Hydroxy-L-threonine + Phosphate in the cytosol. 4-Hydroxy-L-threonine synthase (EC 4.2.3.1), encoded by k141_13_81.
- H2O + Pyridoxine 5'-phosphate -> Phosphate + Pyridoxine in the cytosol. Pyridoxine 5-phosphate phosphatase (EC 3.1.3.74), no gene assigned.
- ATP + Pyridoxine -> ADP + H+ + Pyridoxine 5'-phosphate in the cytosol. Pyridoxine kinase (EC 2.7.1.35), encoded by k141_16_70.

Genes: k141_13_81, k141_32_111, k141_8_47, k141_8_84, k141_32_202, k141_13_82, k141_16_277, k141_3_2, k141_8_7, k141_32_159, k141_16_284, k141_16_306, k141_16_307, k141_21_180, k141_16_283, k141_21_105, k141_21_173, k141_32_21, k141_16_186, k141_27_12, k141_3_12, k141_29_38, k141_32_22, k141_8_90, k141_8_91, k141_21_272, k141_16_164, k141_21_171, k141_16_338, k141_4_26, k141_8_66, k141_21_122, k141_21_94, k141_25_26, k141_21_268, k141_16_285, k141_16_7, k141_21_258, k141_21_260, k141_4_23, k141_8_48, k141_21_271, k141_32_15, k141_31_17, k141_13_21, k141_4_14, k141_13_66, k141_21_24, k141_25_74, k141_13_85, k141_32_281, k141_26_23, k141_32_228, k141_18_25, k141_18_26, k141_16_388, k141_21_203, k141_21_26, k141_16_70, k141_16_202, k141_16_201, k141_25_72, k141_25_76, k141_32_122, k141_8_106, k141_8_107